Carbon fixation pathways in prokaryotes in Methanothermobacter thermautotrophicus (strain ATCC 29096 / DSM 1053 / JCM 10044 / NBRC 100330 / Delta H)
Subsystem of Path2Models BMID000000141581, a genome-scale metabolic model of Methanothermobacter thermautotrophicus (strain ATCC 29096 / DSM 1053 / JCM 10044 / NBRC 100330 / Delta H). It holds 18 reactions and 36 genes.
The model assigns no subsystems; reactions are grouped by the KEGG pathway of their KEGG reaction, so a group may be only a fragment of its pathway. Arrows are two-way because the pipeline did not curate directions.

reaction | equation | compartment | EC | gene rule | PMID
MNXR4958_i: Succinate:CoA ligase (ADP-forming) | ADP + phosphate + succinyl-CoA(5-) ⇌ CoA + succinate(2-) + ATP | intracellular | 6.2.1.4, 6.2.1.5 | sucC or sucD | -
MNXR55430_i: Succinate:(acceptor) oxidoreductase | H(+) + succinate(2-) + FAD ⇌ H(+) + FADH2 + fumarate(2-) | intracellular | 1.3.5.1, 1.3.99.1 | tfrA or tfrB | -
MNXR2338_i: (S)-malate hydro-lyase (fumarate-forming) | H2O + fumarate(2-) ⇌ (S)-malate | intracellular | 4.2.1.2 | MTH_RS05295 or MTH_RS08315 or MTH_RS09170 or MTH_RS04555 | -
MNXR3464_i: (S)-malate:NAD+ oxidoreductase | H(+) + NADH(2-) + oxaloacetate ⇌ NAD(+) + (S)-malate | intracellular | 1.1.1.299, 1.1.1.37, 1.1.1.38 | MTH_RS00860 | -
MNXR14596_i: succinyl-CoA:malate CoA-transferase | succinyl-CoA(5-) + (S)-malate ⇌ (S)-malyl-CoA + succinate(2-) | intracellular | 2.8.3.- | sucC or sucD | -
MNXR341_i: Acetyl-CoA:acetyl-CoA C-acetyltransferase | CoA + acetoacetyl-CoA(4-) ⇌ 2 acetyl-CoA(4-) | intracellular | 2.3.1.16, 2.3.1.9 | MTH_RS03725 | -
MNXR56605_i: pyruvate:ferredoxin 2-oxidoreductase (CoA-acetylating) | H(+) + CO(2) + reduced ferredoxin + acetyl-CoA(4-) ⇌ CoA + oxidized ferredoxin + pyruvate | intracellular | 1.2.7.-, 1.2.7.1 | porB or porA or porC or MTH_RS07890 | -
MNXR3972_i: 2-oxoglutarate:ferredoxin oxidoreductase (decarboxylating) | 2 H(+) + CO(2) + 2 reduced ferredoxin + succinyl-CoA(5-) ⇌ CoA + 2 oxidized ferredoxin + 2-oxoglutarate | intracellular | 1.2.7.3 | MTH_RS04885 or MTH_RS04890 or korB or MTH_RS04900 or MTH_RS02490 or MTH_RS02495 or MTH_RS07890 | -
MNXR8397_i: carbon-monoxide,water:ferredoxin oxidoreductase | CO(2) + reduced ferredoxin ⇌ oxidized ferredoxin + H2O + carbon monoxide(1+) | intracellular | 1.2.7.4 | MTH_RS08325 or cdhA or cdhB | -
R10243_i: Tetrahydrofolate + Acetyl-CoA <=> 5-Methyltetrahydrofolate + CoA + CO | (6S)-5,6,7,8-tetrahydrofolate + acetyl-CoA(4-) ⇌ 5-methyltetrahydrofolate(2-) + CoA + carbon monoxide(1+) | intracellular | 2.3.1.169 | cdhD or acsC | -
MNXR4112_i: Pyruvate:carbon-dioxide ligase (ADP-forming) | pyruvate + ATP + bicarbonate ⇌ H(+) + oxaloacetate + ADP + phosphate | intracellular | 6.4.1.1 | oadA | -
MNXR4381_i: phosphate:oxaloacetate carboxy-lyase (adding phosphate;phosphoenolpyruvate-forming) | H(+) + oxaloacetate + phosphate ⇌ CO(2) + H2O + phosphoenolpyruvate | intracellular | 4.1.1.31 | ppcA | -
MNXR6148_i: formate:NADP+ oxidoreductase | formate + NADP(+) ⇌ CO(2) + NADPH | intracellular | 1.2.1.2, 1.2.1.43 | MTH_RS05410 or MTH_RS05415 or fdhF | -
MNXR4414_i: ATP:pyruvate,water phosphotransferase | H2O + pyruvate + ATP ⇌ 2 H(+) + AMP + phosphoenolpyruvate + phosphate | intracellular | 2.7.9.2 | ppsA | -
MNXR389_i: acetyl-CoA:oxaloacetate C-acetyltransferase [(pro-S)-carboxymethyl-forming, ADP-phosphorylating] | CoA + citrate + ATP ⇌ acetyl-CoA(4-) + oxaloacetate + ADP + phosphate | intracellular | 2.3.3.8, 4.1.3.6 | MTH_RS08270 or MTH_RS04550 | -
MNXR453_i: Acetate:CoA ligase (AMP-forming) | diphosphate(3-) + AMP + acetyl-CoA(4-) ⇌ CoA + acetate + ATP | intracellular | 6.2.1.1 | acs or MTH_RS03285 | -
MNXR358_i: Acetyl-CoA:carbon-dioxide ligase (ADP-forming) | H(+) + malonyl-CoA(5-) + ADP + phosphate ⇌ acetyl-CoA(4-) + ATP + bicarbonate | intracellular | 6.4.1.2 | MTH_RS09205 | -
MNXR4384_i: Propanoyl-CoA:carbon-dioxide ligase (ADP-forming) | H(+) + (S)-methylmalonyl-CoA(5-) + ADP + phosphate ⇌ ATP + bicarbonate + propionyl-CoA(4-) | intracellular | 6.4.1.3 | MTH_RS09205 | -

Genes: porB, porA, porC, MTH_RS07890, acs, MTH_RS03285, MTH_RS04885, MTH_RS04890, korB, MTH_RS04900, MTH_RS02490, MTH_RS02495, sucC, sucD, MTH_RS05295, MTH_RS08315, MTH_RS09170, MTH_RS04555, MTH_RS00860, oadA, MTH_RS03725, MTH_RS09205, ppcA, ppsA, tfrA, tfrB, MTH_RS08325, cdhA, cdhB, MTH_RS08270, MTH_RS04550, MTH_RS05410, MTH_RS05415, fdhF, cdhD, acsC